Sphingolipid metabolism in Komagataella pastoris
Subsystem of Pichia pastoris genome-scale metabolic model (pkocabas80/iPichia2), a genome-scale metabolic model of Komagataella pastoris. It holds 52 reactions.

1. mannose-inositiol phophorylceramide synthase (ceramide-1, 24C), yeast-specific
   gdp-d-mannose + inositol phosphorylceramide, ceramide-1 (24c), yeast-specific => h+ + GDP + mannose-inositol phosphorylceramide, ceramide-1 (24c), yeast-specific  (cytosol)

2. mannose-inositol phosphorylceramide synthase (ceramide-1, 26C), yeast-specific
   gdp-d-mannose + inositol phosphorylceramide, ceramide-1 (26c), yeast-specific => h+ + GDP + mannose-inositol phosphorylceramide, ceramide-1 (26c), yeast-specific  (cytosol)

3. mannose-inositol phosphorylceramide synthase (ceramide-2, 24C), yeast-specific
   gdp-d-mannose + inositol phosphorylceramide, ceramide-2 (24c), yeast-specific => h+ + GDP + mannose-inositol phosphorylceramide, ceramide-2 (24c), yeast-specific  (cytosol)

4. mannose-inositol phosphorylceramide synthase (ceramide-2, 26C), yeast-specific
   gdp-d-mannose + inositol phosphorylceramide, ceramide-2 (26c), yeast-specific => h+ + GDP + mannose-inositol phosphorylceramide, ceramide-2 (26c), yeast-specific  (cytosol)

5. mannose-inositol phosphorylceramide synthase (ceramide-3, 24C), yeast-specific
   gdp-d-mannose + inositol phosphorylceramide, ceramide-3 (24c), yeast-specific => h+ + GDP + mannose-inositol phosphorylceramide, ceramide-3 (24c), yeast-specific  (cytosol)

6. Average mannose-inositol phosphorylceramide
   0.5798 mannose-inositol phosphorylceramide, ceramide-3 (24c), yeast-specific + 0.3617 mannose-inositol phosphorylceramide, ceramide-3 (26c) + 0.0354 mannose-inositol phosphorylceramide, ceramide-4 (24c), yeast-specific + 0.0231 mannose-inositol phosphorylceramide, ceramide-4 (26c), yeast-specific => average mannose-inositol phosphorylceramide  (cytosol)

7. Sphingolipid composition
   0.0508 average ceramide + 0.2203 average glucosylceramide + 0.243 average inositol phosphorylceramide + 0.243 average mannose-(inositol-p)2-ceramide + 0.243 average mannose-inositol phosphorylceramide => sphingolipids  (cytosol)

8. mannose-inositol phosphorylceramide synthase (ceramide-3, 26C), yeast-specific
   gdp-d-mannose + inositol phosphorylceramide, ceramide-3 (26c), yeast-specific => h+ + GDP + mannose-inositol phosphorylceramide, ceramide-3 (26c)  (cytosol)

9. Ceramide-1 synthase (16C), EC 2.3.1.24
   palmitoyl-coa + sphinganine => h+ + CoA + ceramide-1 (sphinganine:n-c16:0)  (cytosol)

10. Ceramide delta-4 desaturase (C16:0), EC 1.14.-.-
   NADP+ + ceramide-1 (sphinganine:n-c16:0) => h+ + NADPH + ceramide-1 (sphinganine:n-c16:1)  (cytosol)

11. Ceramide delta-8 desaturase (C16:1)
   NADP+ + ceramide-1 (sphinganine:n-c16:1) => h+ + NADPH + ceramide-1 (sphinganine:n-c16:2)  (cytosol)

12. Average ceramide
   0.05979 ceramide-1 (sphinganine:n-c18:0) + 0.03923 ceramide-1 (sphinganine:n-c16:1) + 0.15172 ceramide-1 (sphinganine:n-c18:1) + 0.01136 ceramide-2' (sphinganine:n-c16:1oh) + 0.12008 ceramide-2' (sphinganine:n-c18:1oh) + 0.03913 ceramide-2' (sphinganine:n-c18:2oh) + 0.05362 phytoceramide(c18:c24) + 0.01888 phytoceramide(c18:c26) + 0.02215 ceramide-1 (sphinganine:n-c16:2) + 0.06015 ceramide-1 (sphinganine:n-c18:2) + 0.27266 ceramide-3 (phytosphingosine:n-c24:0oh) + 0.15123 ceramide-3 (phytosphingosine:n-c26:0oh) => average ceramide  (cytosol)

13. Ceramide-2' synthase (16C)
   h+ + oxygen + NADPH + ceramide-1 (sphinganine:n-c16:0) => H2O + NADP+ + ceramide-2' (sphinganine:n-c16:0oh)  (cytosol)

14. Ceramide delta-4 desaturase (C16OH), EC 1.14.-.-
   NADP+ + ceramide-2' (sphinganine:n-c16:0oh) => h+ + NADPH + ceramide-2' (sphinganine:n-c16:1oh)  (cytosol)

15. Glucoceramide synthase (C16OH:1), EC 2.4.1.80
   udp-glucose + ceramide-2' (sphinganine:n-c16:1oh) => h+ + UDP + glucosylceramide (18:1;2/16:0;1)  (cytosol)

16. Ceramide delta-8 desaturase (C16OH:1)
   NADP+ + ceramide-2' (sphinganine:n-c16:1oh) => h+ + NADPH + ceramide-2' (sphinganine:n-c16:2oh)  (cytosol)

17. Glucoceramide synthase (C16OH:2), EC 2.4.1.80
   udp-glucose + ceramide-2' (sphinganine:n-c16:2oh) => h+ + UDP + glucosylceramide (18:2;2/16:0;1)  (cytosol)

18. Average glucoceramide
   0.05929 glucosylceramide (18:2;2/16:0;1) + 0.05758 glucosylceramide (19:2;2/16:0;1) + 0.02209 glucosylceramide (18:0;2/18:0;1) + 0.03422 glucosylceramide (18:1;2/18:0;1) + 0.22541 glucosylceramide (18:2;2/18:0;1) + 0.60141 glucosylceramide (19:2;2/18:0;1) => average glucosylceramide  (cytosol)

19. Ceramide C9 methylase (C16OH:2)
   s-adenosyl-l-methionine + ceramide-2' (sphinganine:n-c16:2oh) => h+ + s-adenosyl-l-homocysteine + ceramide-2' (sphinganine:n-c16oh:2:9-ch3)  (cytosol)

20. Glucoceramide synthase (C16OH:2:9m), EC 2.4.1.80
   udp-glucose + ceramide-2' (sphinganine:n-c16oh:2:9-ch3) => h+ + UDP + glucosylceramide (19:2;2/16:0;1)  (cytosol)

21. Inositol phosphorylceramide synthase (ceramide-1, 16C), yeast-specific
   ceramide-1 (sphinganine:n-c16:0) + phosphatidyl-1d-myo-inositol, yeast-specific => 1,2-diacylglycerol, yeast-specific + inositol phosphorylceramide, ceramide-1 (16c), yeast-specific  (cytosol)

22. inositol phosphorylceramide, ceramide-1 (16C) phospholipase C
   H2O + inositol phosphorylceramide, ceramide-1 (16c), yeast-specific => h+ + 1d-myo-inositol 1-phosphate + ceramide-1 (sphinganine:n-c16:0)  (cytosol)

23. Ceramide-1 synthase (18C), EC 2.3.1.24
   stearoyl-coa + sphinganine => h+ + CoA + ceramide-1 (sphinganine:n-c18:0)  (cytosol)

24. Ceramide delta-4 desaturase (C18:0), EC 1.14.-.-
   NADP+ + ceramide-1 (sphinganine:n-c18:0) => h+ + NADPH + ceramide-1 (sphinganine:n-c18:1)  (cytosol)

25. Ceramide delta-8 desaturase (C18:1)
   NADP+ + ceramide-1 (sphinganine:n-c18:1) => h+ + NADPH + ceramide-1 (sphinganine:n-c18:2)  (cytosol)

26. Ceramide-2' synthase (18C)
   h+ + oxygen + NADPH + ceramide-1 (sphinganine:n-c18:0) => H2O + NADP+ + ceramide-2' (sphinganine:n-c18:0oh)  (cytosol)

27. Glucoceramide synthase (C18OH:0), EC 2.4.1.80
   udp-glucose + ceramide-2' (sphinganine:n-c18:0oh) => h+ + UDP + glucosylceramide (18:0;2/18:0;1)  (cytosol)

28. Ceramide delta-4 desaturase (C18OH), EC 1.14.-.-
   NADP+ + ceramide-2' (sphinganine:n-c18:0oh) => h+ + NADPH + ceramide-2' (sphinganine:n-c18:1oh)  (cytosol)

29. Glucoceramide synthase (C18OH:1), EC 2.4.1.80
   udp-glucose + ceramide-2' (sphinganine:n-c18:1oh) => h+ + UDP + glucosylceramide (18:1;2/18:0;1)  (cytosol)

30. Ceramide delta-8 desaturase (C18OH:1)
   NADP+ + ceramide-2' (sphinganine:n-c18:1oh) => h+ + NADPH + ceramide-2' (sphinganine:n-c18:2oh)  (cytosol)

31. Glucoceramide synthase (C18OH:2), EC 2.4.1.80
   udp-glucose + ceramide-2' (sphinganine:n-c18:2oh) => h+ + UDP + glucosylceramide (18:2;2/18:0;1)  (cytosol)

32. Ceramide C9 methylase (C18OH:2)
   s-adenosyl-l-methionine + ceramide-2' (sphinganine:n-c18:2oh) => h+ + s-adenosyl-l-homocysteine + ceramide-2' (sphinganine:n-c18oh:2:9-ch3)  (cytosol)

33. Glucoceramide synthase (C18OH:2:9m), EC 2.4.1.80
   udp-glucose + ceramide-2' (sphinganine:n-c18oh:2:9-ch3) => h+ + UDP + glucosylceramide (19:2;2/18:0;1)  (cytosol)

34. Inositol phosphorylceramide synthase (ceramide-1, 18C), yeast-specific
   ceramide-1 (sphinganine:n-c18:0) + phosphatidyl-1d-myo-inositol, yeast-specific => 1,2-diacylglycerol, yeast-specific + inositol phosphorylceramide, ceramide-1 (18c), yeast-specific  (cytosol)

35. inositol phosphorylceramide, ceramide-1 (18C) phospholipase C
   H2O + inositol phosphorylceramide, ceramide-1 (18c), yeast-specific => h+ + 1d-myo-inositol 1-phosphate + ceramide-1 (sphinganine:n-c18:0)  (cytosol)

36. Average inositol phosphorylceramide
   0.0995 inositol phosphorylceramide, ceramide-1 (18c), yeast-specific + 0.017 inositol phosphorylceramide, ceramide-2 (24c), yeast-specific + 0.0137 inositol phosphorylceramide, ceramide-2 (26c), yeast-specific + 0.4296 inositol phosphorylceramide, ceramide-3 (24c), yeast-specific + 0.3691 inositol phosphorylceramide, ceramide-3 (26c), yeast-specific + 0.0364 inositol phosphorylceramide, ceramide-4 (24c), yeast-specific + 0.0347 inositol phosphorylceramide, ceramide-4 (26c), yeast-specific => average inositol phosphorylceramide  (cytosol)

37. Ceramide-4 synthase (24C)
   h+ + oxygen + NADPH + ceramide-3 (phytosphingosine:n-c24:0oh) => H2O + NADP+ + ceramide-4 (phytosphingosine:n-c24:0:2oh)  (cytosol)

38. Inositol phosphorylceramide synthase (ceramide-4, 24C), yeast-specific
   phosphatidyl-1d-myo-inositol, yeast-specific + ceramide-4 (phytosphingosine:n-c24:0:2oh) => 1,2-diacylglycerol, yeast-specific + inositol phosphorylceramide, ceramide-4 (24c), yeast-specific  (cytosol)

39. inositol phosphorylceramide, ceramide-4 (24C) phospholipase C
   H2O + inositol phosphorylceramide, ceramide-4 (24c), yeast-specific => h+ + 1d-myo-inositol 1-phosphate + ceramide-4 (phytosphingosine:n-c24:0:2oh)  (cytosol)

40. mannose-inositol phosphorylceramide synthase (ceramide-4, 24C), yeast-specific
   gdp-d-mannose + inositol phosphorylceramide, ceramide-4 (24c), yeast-specific => h+ + GDP + mannose-inositol phosphorylceramide, ceramide-4 (24c), yeast-specific  (cytosol)

41. mannose-(inositol-P)2-ceramide synthase (ceramide-4, 24C), yeast specific
   phosphatidyl-1d-myo-inositol, yeast-specific + mannose-inositol phosphorylceramide, ceramide-4 (24c), yeast-specific => 1,2-diacylglycerol, yeast-specific + mannose-(inositol-p)2-ceramide, ceramide-4 (24c), yeast-specific  (cytosol)

42. Mannose-(inositol-P)2-ceramide, ceramide-4 (24C) phospholipase C
   H2O + mannose-(inositol-p)2-ceramide, ceramide-4 (24c), yeast-specific => h+ + ceramide-4 (phytosphingosine:n-c24:0:2oh) + mannose-(inositol-p)2  (cytosol)

43. Average mannose-(inositol-P)2-ceramide
   0.5881 mannose-(inositol-p)2-ceramide, ceramide-3 (24c), yeast-specific + 0.4012 mannose-(inositol-p)2-ceramide, ceramide-3 (26c), yeast-specific + 0.0107 mannose-(inositol-p)2-ceramide, ceramide-4 (24c), yeast-specific => average mannose-(inositol-p)2-ceramide  (cytosol)

44. Mannose-inositol phosphorylceramide, ceramide-4 (24C) phospholipase C
   H2O + mannose-inositol phosphorylceramide, ceramide-4 (24c), yeast-specific => h+ + ceramide-4 (phytosphingosine:n-c24:0:2oh) + mannose-1d-myo-inositol 1-phosphate  (cytosol)

45. Ceramide-4 synthase (26C)
   h+ + oxygen + NADPH + ceramide-3 (phytosphingosine:n-c26:0oh) => H2O + NADP+ + ceramide-4 (phytosphingosine:n-c26:0:2oh)  (cytosol)

46. Inositol phosphoryceramide synthase (ceramide-4, 26C), yeast-specific
   phosphatidyl-1d-myo-inositol, yeast-specific + ceramide-4 (phytosphingosine:n-c26:0:2oh) => 1,2-diacylglycerol, yeast-specific + inositol phosphorylceramide, ceramide-4 (26c), yeast-specific  (cytosol)

47. inositol phosphorylceramide, ceramide-4 (26C) phospholipase C
   H2O + inositol phosphorylceramide, ceramide-4 (26c), yeast-specific => h+ + 1d-myo-inositol 1-phosphate + ceramide-4 (phytosphingosine:n-c26:0:2oh)  (cytosol)

48. mannose-inositol phosphorylceramide synthase (ceramide-4, 26C), yeast-specific
   gdp-d-mannose + inositol phosphorylceramide, ceramide-4 (26c), yeast-specific => h+ + GDP + mannose-inositol phosphorylceramide, ceramide-4 (26c), yeast-specific  (cytosol)

49. mannose-(inositol-P)2-ceramide synthase (ceramide-4, 26C), yeast-specific
   phosphatidyl-1d-myo-inositol, yeast-specific + mannose-inositol phosphorylceramide, ceramide-4 (26c), yeast-specific => 1,2-diacylglycerol, yeast-specific + mannose-(inositol-p)2-ceramide, ceramide-4 (26c), yeast-specific  (cytosol)

50. Mannose-(inositol-P)2-ceramide, ceramide-4 (26C) phospholipase C
   H2O + mannose-(inositol-p)2-ceramide, ceramide-4 (26c), yeast-specific => h+ + ceramide-4 (phytosphingosine:n-c26:0:2oh) + mannose-(inositol-p)2  (cytosol)

51. Mannose-inositol phosphorylceramide, ceramide-4 (26C) phospholipase C
   H2O + mannose-inositol phosphorylceramide, ceramide-4 (26c), yeast-specific => h+ + ceramide-4 (phytosphingosine:n-c26:0:2oh) + mannose-1d-myo-inositol 1-phosphate  (cytosol)

52. ethanolamine-phosphate phosphate-lyase, EC 4.2.3.2
   H2O + ethanolamine phosphate => phosphate + ammonium + acetaldehyde  (cytosol)